A KEGG organism pathway
Organism: Bifidobacterium longum NCC2705 (Prokaryotes > Bacteria > Actinomycetota > Bifidobacterium)
Projected from a reference pathway through KEGG orthologs, so not all of it need apply to this organism.

[Genes]
BL1555: hypothetical protein in the 5-formyltetrahydrofolate cyclo-ligase family [K01934; EC 6.3.3.2]
dfrA (BL1666): dihydrofolate reductase [K00287; EC 1.5.1.3]
glyA (BL1035): serine hydroxymethyltransferase [K00600; EC 2.1.2.1]
thyA (BL1665): thymidylate synthase [K00560; EC 2.1.1.45]

Name of this pathway: Folate transport and metabolism - Bifidobacterium longum NCC2705
KEGG pathway blo04981
Class: Organismal Systems > Digestive system
